Lactobacillus sp. UMNPBX8 (Tjmoutinho/Lactobacillus): Glutathione metabolism
Organism: Lactobacillus sp. UMNPBX8
4 reactions and 4 genes.
The model file names no subsystems; reactions are grouped by the subsystem or pathway that their identifiers have in BiGG, VMH, KEGG or MetaCyc, so a group may be only a fragment of its pathway.

reaction | equation | compartment | EC | gene rule | PMID
rxn00650_c: L-cysteinylglycine dipeptidase | H2O + Cys-Gly <-> Glycine + L-Cysteine | cytosol | 3.4.11.1, 3.4.11.2, 3.4.11.23 | 2042039_._3_._peg_._2076 or 2042039_._3_._peg_._1882 | -
rxn00646_c: L-Glutamate:L-cysteine gamma-ligase (ADP-forming) | ATP + L-Glutamate + L-Cysteine -> ADP + Phosphate + H+ + gamma-Glutamylcysteine | cytosol | 6.3.2.2 | 2042039_._3_._peg_._2248 | -
rxn00350_c: glutathione gamma-glutamylaminopeptidase | L-Glutamate + Cys-Gly -> H2O + GSH | cytosol | 2.3.2.2, 3.4.19.13 | - | -
rxn06060_c: Thiosulfate:thiol sulfurtransferase | 2 GSH + H2S2O3 <-> H+ + Sulfite + Oxidized glutathione + H2S | cytosol | 2.8.1.3 | 2042039_._3_._peg_._796 | -